One subsystem of KBase model GCF_000007325.1, a genome-scale metabolic model of Fusobacterium nucleatum subsp. nucleatum ATCC 25586: 18 reactions and 10 genes.
The model file names no subsystems; reactions are grouped by the subsystem or pathway that their identifiers have in BiGG, VMH, KEGG or MetaCyc, so a group may be only a fragment of its pathway.

1. phosphoenolpyruvate:D-arabinose-5-phosphate C-(1-carboxyvinyl)transferase (phosphate-hydrolysing, 2-carboxy-2-oxoethyl-forming), EC 2.5.1.55, 4.1.2.16
   H2O + Phosphoenolpyruvate + D-Arabinose5-phosphate → Phosphate + 3-Deoxy-D-manno-octulosonate8-phosphate  (cytosol)
   Genes: FN1224

2. 3-Deoxy-D-manno-octulosonate-8-phosphate 8-phosphohydrolase, EC 3.1.3.45
   H2O + 3-Deoxy-D-manno-octulosonate8-phosphate → Phosphate + KDO  (cytosol)
   Genes: FN0213

3. CTP:3-deoxy-D-manno-octulosonate cytidylyltransferase, EC 2.7.7.38
   CTP + KDO → PPi + H+ + CMP-KDO  (cytosol)
   Genes: FN0807

4. CMP-3-deoxy-D-manno-oct-2-ulosonate:(KDO)-lipid IVA 3-deoxy-D-manno-oct-2-ulosonate transferase, EC 2.4.99.13
   CMP-KDO + KDO-lipid IV(A) → CMP + H+ + kdo2-lipid iva  (cytosol)

5. Endotoxin Synthesis (lauroyl transferase), EC 2.3.1.-, 2.3.1.241
   kdo2-lipid iva + Dodecanoyl-ACP → Lauroyl-KDO2-lipid IV(A) + ACP  (cytosol)
   Genes: FN1016

6. Endotoxin Synthesis (myristoyl transferase), EC 2.3.1.-
   Lauroyl-KDO2-lipid IV(A) + Myristoyl-ACP → kdo2-lipid a + ACP  (cytosol)

7. CMP-3-deoxy-D-manno-oct-2-ulosonate:lipid IVA 3-deoxy-D-manno-oct-2-ulosonate transferase, EC 2.4.99.12
   CMP-KDO + Lipid IV(A) → CMP + H+ + KDO-lipid IV(A)  (cytosol)

8. (R)-3-Hydroxytetradecanoly-[acyl-carrier-protein]:UDP-N-acetyl-glucosamine 3-O-(3-hydroxytetradecanoyl)transferase, EC 2.3.1.129
   UDP-N-acetylglucosamine + H+ + HMA → UDP-3-O-(beta-hydroxymyristoyl)-N-acetylglucosamine + ACP  (cytosol)
   Genes: FN0595

9. UDP-3-O-[(3R)-3-hydroxymyristoyl]-N-acetylglucosamine amidohydrolase, EC 3.5.1.108
   H2O + UDP-3-O-(beta-hydroxymyristoyl)-N-acetylglucosamine ⇌ Acetate + UDP-3-O-(beta-hydroxymyristoyl)-D-glucosamine  (cytosol)
   Genes: FN0593

10. (3R)-3-hydroxymyristoyl-[acyl-carrier protein]:UDP-3-O-[(3R)-3-hydroxymyristoyl]-alpha-D-glucosamine N-acetyltransferase, EC 2.3.1.191
   UDP-3-O-(beta-hydroxymyristoyl)-D-glucosamine + HMA → UDP-2,3-bis(3-hydroxytetradecanoyl)glucosamine + ACP  (cytosol)
   Genes: FN1909

11. UDP-2,3-bis(3-hydroxytetradecanoyl)glucosamine:2,3-bis-(3-hydroxytetradecanoyl)-alpha-D-glucosaminyl-1-phosphate 2,3-bis(3-hydroxytetradecanoyl)-glucosaminyltransferase, EC 2.4.1.182
   UDP-2,3-bis(3-hydroxytetradecanoyl)glucosamine + Lipid X ⇌ UDP + Lipid A disaccharide  (cytosol)
   Genes: FN0597

12. ATP:2,3,2',3'-tetrakis(3-hydroxytetradecanoyl)-D-glucosaminyl-beta-D-1,6-glucosaminyl-alpha-phosphate 4-O'-phosphotransferase, EC 2.7.1.130
   ATP + Lipid A disaccharide ⇌ ADP + H+ + Lipid IV(A)  (cytosol)
   Genes: FN1130

13. UDP-2,3-bis[(3R)-3-hydroxymyristoyl]-alpha-D-glucosamine 2,3-bis[(3R)-3-hydroxymyristoyl]-beta-D-glucosaminyl 1-phosphate phosphohydrolase, EC 3.6.1.54
   H2O + UDP-2,3-bis(3-hydroxytetradecanoyl)glucosamine → 2 H+ + UMP + Lipid X  (cytosol)

14. D-glycero-beta-D-manno-heptose-7-phosphate aldose-ketose-isomerase, EC 5.3.1.28
   Sedoheptulose7-phosphate → D-Glycero-D-manno-heptose7-phosphate  (cytosol)

15. ATP:D-glycero-beta-D-manno-heptose 7-phosphate 1-phosphotransferase, EC 2.7.1.167
   ATP + D-Glycero-D-manno-heptose7-phosphate → ADP + H+ + D-Glycero-D-manno-heptose1-7-bisphosphate  (cytosol)

16. D-glycero-beta-D-manno-heptose 1,7-bisphosphate 7-phosphohydrolase, EC 3.1.3.82
   H2O + D-Glycero-D-manno-heptose1-7-bisphosphate → Phosphate + D-Glycero-D-manno-heptose1-phosphate  (cytosol)

17. ATP:D-glycero-beta-D-manno-heptose 1-phosphate adenylyltransferase, EC 2.7.7.70
   ATP + D-Glycero-D-manno-heptose1-phosphate → PPi + ADP-D-glycero-D-manno-heptose  (cytosol)

18. ADP-D-glycero-D-manno-heptose 6-epimerase, EC 5.1.3.20
   ADP-D-glycero-D-manno-heptose ⇌ ADP-L-glycero-D-manno-heptose  (cytosol)
   Genes: FN1703

Subsystem: Lipopolysaccharide biosynthesis